One subsystem of 1263002.0 (lanl/friendlyNets), a genome-scale metabolic model of Firmicutes bacterium CAG:124: 11 reactions and 11 genes.
The model file names no subsystems; reactions are grouped by the subsystem or pathway that their identifiers have in BiGG, VMH, KEGG or MetaCyc, so a group may be only a fragment of its pathway.

reaction | equation | compartment | EC | gene rule | PMID
N-Acetyl-D-glucosamine-6-phosphate amidohydrolase | N-Acetyl-D-glucosamine 6-phosphate + H2O ⇌ Acetate + D-Glucosamine phosphate | cytosol | 3.5.1.25 | CCY41799.1 | -
D-glucosamine-6-phosphate aminohydrolase (ketol isomerizing) | H2O + D-Glucosamine phosphate → NH3 + D-fructose-6-phosphate | cytosol | 3.5.99.6 | CCY41802.1 or CCY42374.1 | -
D-Glucosamine 1-phosphate 1,6-phosphomutase | D-Glucosamine1-phosphate ⇌ D-Glucosamine phosphate | cytosol | 5.4.2.10 | CCY40770.1 | -
UDP-N-acetylmuramate:NADP+ oxidoreductase | NADP + UDP-MurNAc ⇌ UDP-N-acetylglucosamine enolpyruvate + NADPH + H+ | cytosol | 1.1.1.158, 1.3.1.98 | CCY41503.1 | -
Acetyl-CoA:D-glucosamine-1-phosphate N-acetyltransferase | D-Glucosamine1-phosphate + Acetyl-CoA → N-Acetyl-D-glucosamine1-phosphate + CoA + H+ | cytosol | 2.3.1.157 | (CCY39811.1 or CCY42117.1) and (CCY39811.1 or CCY42117.1) | -
UTP:N-acetyl-alpha-D-glucosamine-1-phosphate uridylyltransferase | UTP + N-Acetyl-D-glucosamine1-phosphate → PPi + UDP-N-acetylglucosamine | cytosol | 2.7.7.23 | (CCY39811.1 or CCY42117.1) and (CCY39811.1 or CCY42117.1) | -
UDP-N-acetyl-D-glucosamine 2-epimerase | H2O + UDP-N-acetylglucosamine → N-Acetyl-D-mannosamine + UDP | cytosol | 3.2.1.183, 5.1.3.14 | CCY42446.1 | -
UDP-N-acetyl-D-glucosamine 2-epimerase | UDP-N-acetylglucosamine ⇌ UDP-N-acetyl-D-mannosamine | cytosol | 5.1.3.14 | CCY42446.1 | -
UDP-N-acetyl-D-mannosamine:NAD+ 1-oxidoreductase | H2O + 2 NAD + UDP-N-acetyl-D-mannosamine ⇌ UDP-N-acetyl-D-mannosaminouronate + 2 NADH + 3 H+ | cytosol | 1.1.1.-, 1.1.1.336 | CCY43945.1 | -
Phosphoenolpyruvate:UDP-N-acetyl-D-glucosamine 1-carboxyvinyl-transferase | UDP-N-acetylglucosamine + Phosphoenolpyruvate → Phosphate + UDP-N-acetylglucosamine enolpyruvate | cytosol | 2.5.1.7 | CCY39871.1 or CCY43771.1 | -
UDP-N-acetyl-D-glucosamine 4-epimerase | UDP-N-acetylglucosamine → UDP-N-acetyl-D-galactosamine | cytosol | 5.1.3.2, 5.1.3.7 | - | -

Subsystem: Amino sugar and nucleotide sugar metabolism